Phospholipid scramblase 4 (gene PLSCR4, UniProt Q9NRQ2, HMDBP07296, locus 3q24); also called Ca(2+)-dependent phospholipid scramblase 4, Cell growth-inhibiting gene 43 protein, PL scramblase 4, TRA1 (part 1 of 12)

Organism: Homo sapiens
Location: Membrane; Single-pass type II membrane protein
General function: Involved in calcium ion binding
Specific function: May mediate accelerated ATP-independent bidirectional transbilayer migration of phospholipids upon binding calcium ions that results in a loss of phospholipid asymmetry in the plasma membrane. May play a central role in the initiation of fibrin clot formation, in the activation of mast cells and in the recognition of apoptotic and injured cells by the reticuloendothelial system
Domains: Scramblase (PF03803)

Associated metabolites:
Phosphatidylinositol-3,4,5-trisphosphate; PI(16:0/16:0); PI(16:0/16:1(9Z)); PI(16:0/16:2(9Z,12Z)); PI(16:0/18:0); PI(16:0/18:1(11Z)); PI(16:0/18:1(9Z)); PI(16:0/18:2(9Z,12Z)); PI(16:0/20:0); PI(16:0/20:2(11Z,14Z)); PI(16:0/20:3(5Z,8Z,11Z)); PI(16:0/20:3(8Z,11Z,14Z)); PI(16:0/20:4(5Z,8Z,11Z,14Z)); PI(16:0/20:4(8Z,11Z,14Z,17Z)); PI(16:0/22:2(13Z,16Z)); PI(16:0/22:3(10Z,13Z,16Z)); PI(16:0/22:4(10Z,13Z,16Z,19Z)); PI(16:0/22:4(7Z,10Z,13Z,16Z)); PI(16:0/22:5(4Z,7Z,10Z,13Z,16Z)); PI(16:0/22:5(7Z,10Z,13Z,16Z,19Z)); PI(16:1(9Z)/16:0); PI(16:1(9Z)/16:1(9Z)); PI(16:1(9Z)/18:0); PI(16:1(9Z)/18:1(11Z)); PI(16:1(9Z)/18:1(9Z)); PI(16:2(9Z,12Z)/16:0); PI(16:2(9Z,12Z)/18:0); PI(16:2(9Z,12Z)/22:3(10Z,13Z,16Z)); PI(18:0/16:0); PI(18:0/16:1(9Z)); PI(18:0/16:2(9Z,12Z)); PI(18:0/18:0); PI(18:0/18:2(9Z,12Z)); PI(18:0/18:3(6Z,9Z,12Z)); PI(18:0/18:3(9Z,12Z,15Z)); PI(18:0/20:2(11Z,14Z)); PI(18:0/20:3(5Z,8Z,11Z)); PI(18:0/20:3(8Z,11Z,14Z)); PI(18:0/20:4(5Z,8Z,11Z,14Z)); PI(18:0/20:4(8Z,11Z,14Z,17Z)); PI(18:0/22:4(10Z,13Z,16Z,19Z)); PI(18:0/22:4(7Z,10Z,13Z,16Z)); PI(18:0/22:5(4Z,7Z,10Z,13Z,16Z)); PI(18:0/22:5(7Z,10Z,13Z,16Z,19Z)); PI(18:0/22:6(4Z,7Z,10Z,13Z,16Z,19Z)); PI(18:1(11Z)/16:0); PI(18:1(11Z)/16:1(9Z)); PI(18:1(11Z)/18:1(11Z)); PI(18:1(11Z)/18:1(9Z)); PI(18:1(11Z)/18:2(9Z,12Z)); PI(18:1(11Z)/18:3(6Z,9Z,12Z)); PI(18:1(11Z)/18:3(9Z,12Z,15Z)); PI(18:1(11Z)/20:1(11Z)); PI(18:1(11Z)/20:3(5Z,8Z,11Z)); PI(18:1(11Z)/20:3(8Z,11Z,14Z)); PI(18:1(11Z)/20:4(5Z,8Z,11Z,14Z)); PI(18:1(11Z)/20:4(8Z,11Z,14Z,17Z)); PI(18:1(9Z)/16:0); PI(18:1(9Z)/16:1(9Z)); PI(18:1(9Z)/18:1(11Z)); PI(18:1(9Z)/18:1(9Z)); PI(18:1(9Z)/18:2(9Z,12Z)); PI(18:1(9Z)/18:3(6Z,9Z,12Z)); PI(18:1(9Z)/18:3(9Z,12Z,15Z)); PI(18:1(9Z)/20:1(11Z)); PI(18:1(9Z)/20:3(5Z,8Z,11Z)); PI(18:1(9Z)/20:3(8Z,11Z,14Z)); PI(18:1(9Z)/20:4(5Z,8Z,11Z,14Z)); PI(18:1(9Z)/20:4(8Z,11Z,14Z,17Z)); PI(18:2(9Z,12Z)/16:0); PI(18:2(9Z,12Z)/18:0); PI(18:2(9Z,12Z)/18:1(11Z)); PI(18:2(9Z,12Z)/18:1(9Z)); PI(18:2(9Z,12Z)/18:2(9Z,12Z)); PI(18:2(9Z,12Z)/20:0); PI(18:2(9Z,12Z)/20:1(11Z)); PI(18:2(9Z,12Z)/20:2(11Z,14Z)); PI(18:2(9Z,12Z)/20:3(5Z,8Z,11Z)); PI(18:2(9Z,12Z)/20:3(8Z,11Z,14Z)); PI(18:2(9Z,12Z)/22:2(13Z,16Z)); PI(18:2(9Z,12Z)/22:3(10Z,13Z,16Z)); PI(18:3(6Z,9Z,12Z)/18:0); PI(18:3(6Z,9Z,12Z)/18:1(11Z)); PI(18:3(6Z,9Z,12Z)/18:1(9Z)); PI(18:3(6Z,9Z,12Z)/22:3(10Z,13Z,16Z)); PI(18:3(9Z,12Z,15Z)/18:0); PI(18:3(9Z,12Z,15Z)/18:1(11Z)); PI(18:3(9Z,12Z,15Z)/18:1(9Z)); PI(18:3(9Z,12Z,15Z)/22:3(10Z,13Z,16Z)); PI(20:0/16:0); PI(20:0/18:2(9Z,12Z)); PI(20:0/20:3(8Z,11Z,14Z)); PI(20:0/20:4(5Z,8Z,11Z,14Z)); PI(20:1(11Z)/18:1(11Z)); PI(20:1(11Z)/18:1(9Z)); PI(20:1(11Z)/18:2(9Z,12Z)); PI(20:1(11Z)/20:4(5Z,8Z,11Z,14Z)); PI(20:1(11Z)/20:4(8Z,11Z,14Z,17Z)); PI(20:2(11Z,14Z)/16:0); PI(20:2(11Z,14Z)/18:0); PI(20:2(11Z,14Z)/18:2(9Z,12Z)); PI(20:2(11Z,14Z)/20:2(11Z,14Z)); PI(20:3(5Z,8Z,11Z)/16:0); PI(20:3(5Z,8Z,11Z)/18:0); PI(20:3(5Z,8Z,11Z)/18:1(11Z)); PI(20:3(5Z,8Z,11Z)/18:1(9Z)); PI(20:3(5Z,8Z,11Z)/18:2(9Z,12Z)); PI(20:3(5Z,8Z,11Z)/20:3(5Z,8Z,11Z)); PI(20:3(5Z,8Z,11Z)/20:3(8Z,11Z,14Z)); PI(20:3(8Z,11Z,14Z)/16:0); PI(20:3(8Z,11Z,14Z)/18:0); PI(20:3(8Z,11Z,14Z)/18:1(11Z)); PI(20:3(8Z,11Z,14Z)/18:1(9Z)); PI(20:3(8Z,11Z,14Z)/18:2(9Z,12Z)); PI(20:3(8Z,11Z,14Z)/20:3(5Z,8Z,11Z)); PI(20:3(8Z,11Z,14Z)/20:3(8Z,11Z,14Z)); PI(20:4(5Z,8Z,11Z,14Z)/16:0); PI(20:4(5Z,8Z,11Z,14Z)/18:0); PI(20:4(5Z,8Z,11Z,14Z)/18:1(11Z)); PI(20:4(5Z,8Z,11Z,14Z)/18:1(9Z)); PI(20:4(5Z,8Z,11Z,14Z)/20:0); PI(20:4(5Z,8Z,11Z,14Z)/20:1(11Z)); PI(20:4(8Z,11Z,14Z,17Z)/16:0); PI(20:4(8Z,11Z,14Z,17Z)/18:0); PI(20:4(8Z,11Z,14Z,17Z)/18:1(11Z)); PI(20:4(8Z,11Z,14Z,17Z)/18:1(9Z)); PI(20:4(8Z,11Z,14Z,17Z)/20:0); PI(20:4(8Z,11Z,14Z,17Z)/20:1(11Z)); PI(22:2(13Z,16Z)/16:0); PI(22:2(13Z,16Z)/18:2(9Z,12Z)); PI(22:3(10Z,13Z,16Z)/16:0); PI(22:3(10Z,13Z,16Z)/16:2(9Z,12Z)); PI(22:3(10Z,13Z,16Z)/18:2(9Z,12Z)); PI(22:3(10Z,13Z,16Z)/18:3(6Z,9Z,12Z)); PI(22:3(10Z,13Z,16Z)/18:3(9Z,12Z,15Z)); PI(22:4(10Z,13Z,16Z,19Z)/16:0); PI(22:4(10Z,13Z,16Z,19Z)/18:0); PI(22:4(7Z,10Z,13Z,16Z)/16:0); PI(22:4(7Z,10Z,13Z,16Z)/18:0); PI(22:5(4Z,7Z,10Z,13Z,16Z)/16:0); PI(22:5(4Z,7Z,10Z,13Z,16Z)/18:0); PI(22:5(7Z,10Z,13Z,16Z,19Z)/16:0); PI(22:5(7Z,10Z,13Z,16Z,19Z)/18:0); PI(22:6(4Z,7Z,10Z,13Z,16Z,19Z)/18:0); PIP(16:0/22:4(10Z,13Z,16Z,19Z)); PIP(16:0/18:0); PIP(16:0/18:1(11Z)); PIP[3'](16:0/18:1(9Z)); PIP(16:0/18:2(9Z,12Z)); PIP(16:0/20:1(11Z)); PIP(16:0/20:2(11Z,14Z)); PIP(16:0/20:3(5Z,8Z,11Z)); PIP(16:0/20:3(8Z,11Z,14Z)); PIP(16:0/20:4(5Z,8Z,11Z,14Z)); PIP(16:0/20:4(8Z,11Z,14Z,17Z)); PIP(16:0/22:2(13Z,16Z)); PIP(16:0/22:4(7Z,10Z,13Z,16Z)); PIP(16:0/22:5(4Z,7Z,10Z,13Z,16Z)); PIP(16:0/22:5(7Z,10Z,13Z,16Z,19Z)); PIP(16:1(9Z)/16:1(9Z)); PIP(16:1(9Z)/18:0); PIP(16:1(9Z)/18:1(11Z)); PIP(16:1(9Z)/18:1(9Z)); PIP(16:2(9Z,12Z)/16:0); PIP(16:2(9Z,12Z)/18:0); PIP(16:2(9Z,12Z)/22:3(10Z,13Z,16Z)); PIP(18:0/16:0); PIP(18:0/16:1(9Z)); PIP(18:0/16:2(9Z,12Z)); PIP(18:0/18:1(11Z)); PIP(18:0/18:1(9Z)); PIP(18:0/18:2(9Z,12Z)); PIP(18:0/18:3(6Z,9Z,12Z)); PIP(18:0/18:3(9Z,12Z,15Z)); PIP(18:0/20:3(5Z,8Z,11Z)); PIP(18:0/20:3(8Z,11Z,14Z)); PIP(18:0/20:4(5Z,8Z,11Z,14Z)); PIP(18:0/20:4(8Z,11Z,14Z,17Z)); PIP(18:1(11Z)/16:0); PIP(18:1(11Z)/16:1(9Z)); PIP(18:1(11Z)/18:0); PIP(18:1(11Z)/18:1(11Z)); PIP(18:1(11Z)/18:1(9Z)); PIP(18:1(11Z)/18:2(9Z,12Z)); PIP(18:1(11Z)/18:3(6Z,9Z,12Z)); PIP(18:1(11Z)/20:3(5Z,8Z,11Z)); PIP(18:1(11Z)/20:3(8Z,11Z,14Z)); PIP(18:1(11Z)/20:4(5Z,8Z,11Z,14Z)); PIP(18:1(11Z)/20:4(8Z,11Z,14Z,17Z)); PIP(18:1(15Z)/20:1(11Z)); PIP(18:1(9Z)/16:0); PIP(18:1(9Z)/16:1(9Z)); PIP(18:1(9Z)/18:0); PIP(18:1(9Z)/18:1(11Z)); PIP(18:1(9Z)/18:1(9Z)); PIP(18:1(9Z)/18:2(9Z,12Z)); PIP(18:1(9Z)/20:1(11Z)); PIP(18:1(9Z)/20:3(5Z,8Z,11Z)); PIP(18:1(9Z)/20:3(8Z,11Z,14Z)); PIP(18:1(9Z)/20:4(5Z,8Z,11Z,14Z)); PIP(18:1(9Z)/20:4(8Z,11Z,14Z,17Z)); PIP(18:1(9Z)/18:3(6Z,9Z,12Z)); PIP(18:2(9Z,12Z)/16:0); PIP(18:2(9Z,12Z)/18:0); PIP(18:2(9Z,12Z)/18:1(11Z)); PIP(18:2(9Z,12Z)/18:1(9Z)); PIP(18:2(9Z,12Z)/18:2(9Z,12Z)); PIP(18:2(9Z,12Z)/20:0); PIP(18:2(9Z,12Z)/20:1(11Z)); PIP(18:2(9Z,12Z)/20:2(11Z,14Z)); PIP(18:2(9Z,12Z)/20:3(5Z,8Z,11Z)); PIP(18:2(9Z,12Z)/20:3(8Z,11Z,14Z)); PIP(18:3(6Z,9Z,12Z)/18:0); PIP(18:3(6Z,9Z,12Z)/18:1(11Z)); PIP(18:3(6Z,9Z,12Z)/18:1(9Z)); PIP(18:3(9Z,12Z,15Z)/18:0); PIP(20:0/18:2(9Z,12Z)); PIP(20:1(11Z)/16:0); PIP(20:1(11Z)/18:1(11Z)); PIP(20:1(11Z)/18:1(9Z)); PIP(20:1(11Z)/18:2(9Z,12Z)); PIP(20:2(11Z,14Z)/18:0); PIP(20:2(11Z,14Z)/16:0); PIP(20:2(11Z,14Z)/18:2(9Z,12Z)); PIP(20:3(5Z,8Z,11Z)/16:0); PIP(20:3(5Z,8Z,11Z)/18:0); PIP(20:3(5Z,8Z,11Z)/18:1(11Z)); PIP(20:3(5Z,8Z,11Z)/18:1(9Z)); PIP(20:3(5Z,8Z,11Z)/18:2(9Z,12Z)); PIP(20:3(8Z,11Z,14Z)/16:0); PIP(20:3(8Z,11Z,14Z)/18:0); PIP(20:3(8Z,11Z,14Z)/18:1(11Z)); PIP(20:3(8Z,11Z,14Z)/18:1(9Z)); PIP(20:3(8Z,11Z,14Z)/18:2(9Z,12Z)); PIP(20:4(5Z,8Z,11Z,14Z)/16:0); PIP(20:4(5Z,8Z,11Z,14Z)/18:0); PIP(20:4(5Z,8Z,11Z,14Z)/18:1(11Z)); PIP(20:4(5Z,8Z,11Z,14Z)/18:1(9Z)); PIP(20:4(8Z,11Z,14Z,17Z)/16:0); PIP(20:4(8Z,11Z,14Z,17Z)/18:0); PIP(20:4(8Z,11Z,14Z,17Z)/18:1(11Z)); PIP(20:4(8Z,11Z,14Z,17Z)/18:1(9Z)); PIP(22:2(13Z,16Z)/16:0); PIP(22:3(10Z,13Z,16Z)/16:2(9Z,12Z)); PIP(22:4(10Z,13Z,16Z,19Z)/16:0); PIP(22:4(7Z,10Z,13Z,16Z)/16:0); PIP(22:5(4Z,7Z,10Z,13Z,16Z)/16:0); PIP(22:5(7Z,10Z,13Z,16Z,19Z)/16:0); PIP2(16:0/16:0); PIP2(16:0/16:1(9Z)); PIP2(16:0/16:2(9Z,12Z)); PIP2(16:0/18:0); PIP2(16:0/18:1(11Z)); PIP2(16:0/18:1(9Z)); PIP2(16:0/18:2(9Z,12Z)); PIP2(16:0/20:1(11Z)); PIP2(16:0/20:2(11Z,14Z)); PIP2(16:0/20:3(5Z,8Z,11Z)); PIP2(16:0/20:3(8Z,11Z,14Z)); PIP2(16:0/20:4(5Z,8Z,11Z,14Z)); PIP2(16:0/20:4(8Z,11Z,14Z,17Z)); PIP2(16:0/22:2(13Z,16Z)); PIP2(16:0/22:3(10Z,13Z,16Z)); PIP2(16:0/22:4(10Z,13Z,16Z,19Z)); PIP2(16:0/22:4(7Z,10Z,13Z,16Z)); PIP2(16:0/22:5(4Z,7Z,10Z,13Z,16Z)); PIP2(16:0/22:5(7Z,10Z,13Z,16Z,19Z)); PIP2(16:1(9Z)/16:0); PIP2(16:1(9Z)/16:1(9Z)); PIP2(16:1(9Z)/18:0); PIP2(16:1(9Z)/18:1(11Z)); PIP2(16:1(9Z)/18:1(9Z)); PIP2(16:2(9Z,12Z)/16:0); PIP2(16:2(9Z,12Z)/18:0); PIP2(16:2(9Z,12Z)/22:3(10Z,13Z,16Z)); PIP2(18:0/16:0); PIP2(18:0/16:1(9Z)); PIP2(18:0/16:2(9Z,12Z)); PIP2(18:0/18:1(11Z)); PIP2(18:0/18:1(9Z)); PIP2(18:0/18:2(9Z,12Z)); PIP2(18:0/18:3(6Z,9Z,12Z)); PIP2(18:0/18:3(9Z,12Z,15Z)); PIP2(18:0/20:2(11Z,14Z)); PIP2(18:0/20:3(5Z,8Z,11Z)); PIP2(18:0/20:3(8Z,11Z,14Z)); PIP2(18:0/20:4(5Z,8Z,11Z,14Z)); PIP2(18:0/20:4(8Z,11Z,14Z,17Z)); PIP2(18:1(11Z)/16:0); PIP2(18:1(11Z)/16:1(9Z)); PIP2(18:1(11Z)/18:0); PIP2(18:1(11Z)/18:1(11Z)); PIP2(18:1(11Z)/18:1(9Z)); PIP2(18:1(11Z)/18:2(9Z,12Z)); PIP2(18:1(11Z)/18:3(6Z,9Z,12Z)); PIP2(18:1(11Z)/18:3(9Z,12Z,15Z)); PIP2(18:1(11Z)/20:1(11Z)); PIP2(18:1(11Z)/20:3(5Z,8Z,11Z)); PIP2(18:1(11Z)/20:3(8Z,11Z,14Z)); PIP2(18:1(11Z)/20:4(5Z,8Z,11Z,14Z)); PIP2(18:1(11Z)/20:4(8Z,11Z,14Z,17Z)); PIP2(18:1(9Z)/16:0); PIP2(18:1(9Z)/16:1(9Z)); PIP2(18:1(9Z)/18:0); PIP2(18:1(9Z)/18:1(11Z)); PIP2(18:1(9Z)/18:1(9Z)); PIP2(18:1(9Z)/18:2(9Z,12Z)); PIP2(18:1(9Z)/18:3(6Z,9Z,12Z)); PIP2(18:1(9Z)/18:3(9Z,12Z,15Z)); PIP2(18:1(9Z)/20:1(11Z)); PIP2(18:1(9Z)/20:3(5Z,8Z,11Z)); PIP2(18:1(9Z)/20:3(8Z,11Z,14Z)); PIP2(18:1(9Z)/20:4(5Z,8Z,11Z,14Z)); PIP2(18:1(9Z)/20:4(8Z,11Z,14Z,17Z)); PIP2(18:2(9Z,12Z)/16:0); PIP2(18:2(9Z,12Z)/18:0); PIP2(18:2(9Z,12Z)/18:1(11Z)); PIP2(18:2(9Z,12Z)/18:1(9Z)); PIP2(18:2(9Z,12Z)/18:2(9Z,12Z)); PIP2(18:2(9Z,12Z)/20:0); PIP2(18:2(9Z,12Z)/20:1(11Z)); PIP2(18:2(9Z,12Z)/20:2(11Z,14Z)); PIP2(18:2(9Z,12Z)/20:3(5Z,8Z,11Z)); PIP2(18:2(9Z,12Z)/20:3(8Z,11Z,14Z)); PIP2(18:3(6Z,9Z,12Z)/18:0); PIP2(18:3(6Z,9Z,12Z)/18:1(11Z)); PIP2(18:3(6Z,9Z,12Z)/18:1(9Z)); PIP2(18:3(9Z,12Z,15Z)/18:0); PIP2(18:3(9Z,12Z,15Z)/18:1(11Z)); PIP2(18:3(9Z,12Z,15Z)/18:1(9Z)); PIP2(20:0/18:2(9Z,12Z)); PIP2(20:1(11Z)/16:0); PIP2(20:1(11Z)/18:1(11Z)); PIP2(20:1(11Z)/18:1(9Z)); PIP2(20:1(11Z)/18:2(9Z,12Z)); PIP2(20:2(11Z,14Z)/16:0); PIP2(20:2(11Z,14Z)/18:0); PIP2(20:2(11Z,14Z)/18:2(9Z,12Z)); PIP2(20:3(5Z,8Z,11Z)/16:0); PIP2(20:3(5Z,8Z,11Z)/18:0); PIP2(20:3(5Z,8Z,11Z)/18:1(11Z)); PIP2(20:3(5Z,8Z,11Z)/18:1(9Z)); PIP2(20:3(5Z,8Z,11Z)/18:2(9Z,12Z)); PIP2(20:3(8Z,11Z,14Z)/16:0); PIP2(20:3(8Z,11Z,14Z)/18:0); PIP2(20:3(8Z,11Z,14Z)/18:1(11Z)); PIP2(20:3(8Z,11Z,14Z)/18:1(9Z)); PIP2(20:3(8Z,11Z,14Z)/18:2(9Z,12Z)); PIP2(20:4(5Z,8Z,11Z,14Z)/16:0); PIP2(20:4(5Z,8Z,11Z,14Z)/18:0); PIP2(20:4(5Z,8Z,11Z,14Z)/18:1(11Z)); PIP2(20:4(5Z,8Z,11Z,14Z)/18:1(9Z)); PIP2(20:4(8Z,11Z,14Z,17Z)/16:0); PIP2(20:4(8Z,11Z,14Z,17Z)/18:0); PIP2(20:4(8Z,11Z,14Z,17Z)/18:1(11Z)); PIP2(20:4(8Z,11Z,14Z,17Z)/18:1(9Z)); PIP2(22:2(13Z,16Z)/16:0); PIP2(22:3(10Z,13Z,16Z)/16:0); PIP2(22:3(10Z,13Z,16Z)/16:2(9Z,12Z)); PIP2(22:4(10Z,13Z,16Z,19Z)/16:0); PIP2(22:4(7Z,10Z,13Z,16Z)/16:0); PIP2(22:5(4Z,7Z,10Z,13Z,16Z)/16:0); PIP2(22:5(7Z,10Z,13Z,16Z,19Z)/16:0); PIP3(16:0/16:0); PIP3(16:0/16:1(9Z)); PIP3(16:0/18:1(11Z)); PIP3(16:0/18:1(9Z)); PIP3(18:0/16:1(9Z)); PIP3(18:0/18:1(11Z)); PIP3(18:0/18:1(9Z)); PIP3(18:1(11Z)/18:1(11Z)); PIP3(18:1(11Z)/18:1(9Z)); PIP3(18:1(11Z)/20:3(5Z,8Z,11Z)); PIP3(18:1(11Z)/20:3(8Z,11Z,14Z)); PIP3(18:1(9Z)/18:1(11Z)); PIP3(18:1(9Z)/18:1(9Z)); PIP3(18:1(9Z)/20:3(5Z,8Z,11Z)); PIP3(18:1(9Z)/20:3(8Z,11Z,14Z)); PIP3(18:2(9Z,12Z)/20:1(11Z)); PC(16:0/16:0); PC(18:1(9Z)/18:1(9Z)); PC(14:0/14:0); PC(14:0/14:1(9Z)); PC(14:0/15:0); PC(14:0/16:0); PC(14:0/16:1(9Z)); PC(14:0/18:0); PC(14:0/18:1(11Z)); PC(14:0/18:1(9Z)); PC(14:0/18:2(9Z,12Z)); PC(14:0/18:3(6Z,9Z,12Z)); PC(14:0/18:3(9Z,12Z,15Z)); PC(14:0/18:4(6Z,9Z,12Z,15Z)); PC(14:0/20:0); PC(14:0/20:1(11Z)); PC(14:0/20:2(11Z,14Z)); PC(14:0/20:3(5Z,8Z,11Z)); PC(14:0/20:3(8Z,11Z,14Z)); PC(14:0/20:4(5Z,8Z,11Z,14Z)); PC(14:0/20:4(8Z,11Z,14Z,17Z)); PC(14:0/20:5(5Z,8Z,11Z,14Z,17Z)); PC(14:0/22:0); PC(14:0/22:1(13Z)); PC(14:0/22:2(13Z,16Z)); PC(14:0/22:4(7Z,10Z,13Z,16Z)); PC(14:0/22:5(4Z,7Z,10Z,13Z,16Z)); PC(14:0/22:5(7Z,10Z,13Z,16Z,19Z)); PC(14:0/22:6(4Z,7Z,10Z,13Z,16Z,19Z)); PC(14:0/24:0); PC(14:0/24:1(15Z)); PC(14:0/P-16:0); PC(14:0/P-18:0); PC(14:0/P-18:1(11Z)); PC(14:0/P-18:1(9Z)); PC(14:1(9Z)/14:0); PC(14:1(9Z)/14:1(9Z)); PC(14:1(9Z)/15:0); PC(14:1(9Z)/16:0); PC(14:1(9Z)/16:1(9Z)); PC(14:1(9Z)/18:0); PC(14:1(9Z)/18:1(11Z)); PC(14:1(9Z)/18:1(9Z)); PC(14:1(9Z)/18:2(9Z,12Z)); PC(14:1(9Z)/18:3(6Z,9Z,12Z)); PC(14:1(9Z)/18:3(9Z,12Z,15Z)); PC(14:1(9Z)/18:4(6Z,9Z,12Z,15Z)); PC(14:1(9Z)/20:0); PC(14:1(9Z)/20:1(11Z)); PC(14:1(9Z)/20:2(11Z,14Z)); PC(14:1(9Z)/20:3(5Z,8Z,11Z)); PC(14:1(9Z)/20:3(8Z,11Z,14Z)); PC(14:1(9Z)/20:4(5Z,8Z,11Z,14Z)); PC(14:1(9Z)/20:4(8Z,11Z,14Z,17Z)); PC(14:1(9Z)/20:5(5Z,8Z,11Z,14Z,17Z)); PC(14:1(9Z)/22:0); PC(14:1(9Z)/22:1(13Z)); PC(14:1(9Z)/22:2(13Z,16Z)); PC(14:1(9Z)/22:4(7Z,10Z,13Z,16Z)); PC(14:1(9Z)/22:5(4Z,7Z,10Z,13Z,16Z)); PC(14:1(9Z)/22:5(7Z,10Z,13Z,16Z,19Z)); PC(14:1(9Z)/22:6(4Z,7Z,10Z,13Z,16Z,19Z)); PC(14:1(9Z)/24:0); PC(14:1(9Z)/24:1(15Z)); PC(14:1(9Z)/P-16:0); PC(14:1(9Z)/P-18:0); PC(14:1(9Z)/P-18:1(11Z)); PC(14:1(9Z)/P-18:1(9Z)); PC(15:0/14:0); PC(15:0/14:1(9Z)); PC(15:0/15:0); PC(15:0/16:0); PC(15:0/16:1(9Z)); PC(15:0/18:0); PC(15:0/18:1(11Z)); PC(15:0/18:1(9Z)); PC(15:0/18:2(9Z,12Z)); PC(15:0/18:3(6Z,9Z,12Z)); PC(15:0/18:3(9Z,12Z,15Z)); PC(15:0/18:4(6Z,9Z,12Z,15Z)); PC(15:0/20:0); PC(15:0/20:1(11Z)); PC(15:0/20:2(11Z,14Z)); PC(15:0/20:3(5Z,8Z,11Z)); PC(15:0/20:3(8Z,11Z,14Z)); PC(15:0/20:4(5Z,8Z,11Z,14Z)); PC(15:0/20:4(8Z,11Z,14Z,17Z)); PC(15:0/20:5(5Z,8Z,11Z,14Z,17Z)); PC(15:0/22:1(13Z)); PC(15:0/22:0); PC(15:0/22:2(13Z,16Z)); PC(15:0/22:4(7Z,10Z,13Z,16Z)); PC(15:0/22:5(4Z,7Z,10Z,13Z,16Z)); PC(15:0/22:5(7Z,10Z,13Z,16Z,19Z)); PC(15:0/22:6(4Z,7Z,10Z,13Z,16Z,19Z)); PC(15:0/24:0); PC(15:0/24:1(15Z)); PC(15:0/P-16:0); PC(15:0/P-18:0); PC(15:0/P-18:1(11Z)); PC(15:0/P-18:1(9Z)); PC(16:0/14:0); PC(16:0/14:1(9Z)); PC(16:0/15:0); PC(16:0/16:1(9Z)); PC(16:0/18:0); PC(16:0/18:1(11Z)); PC(16:0/18:1(9Z)); PC(16:0/18:2(9Z,12Z)); PC(16:0/18:3(6Z,9Z,12Z)); PC(16:0/18:3(9Z,12Z,15Z)); PC(16:0/18:4(6Z,9Z,12Z,15Z)); PC(16:0/20:0); PC(16:0/20:1(11Z)); PC(16:0/20:2(11Z,14Z)); PC(16:0/20:3(5Z,8Z,11Z)); PC(16:0/20:3(8Z,11Z,14Z)); PC(16:0/20:4(5Z,8Z,11Z,14Z)); PC(16:0/20:4(8Z,11Z,14Z,17Z)); PC(16:0/20:5(5Z,8Z,11Z,14Z,17Z)); PC(16:0/22:0); PC(16:0/22:1(13Z)); PC(16:0/22:2(13Z,16Z)); PC(16:0/22:4(7Z,10Z,13Z,16Z)); PC(16:0/22:5(4Z,7Z,10Z,13Z,16Z)); PC(16:0/22:5(7Z,10Z,13Z,16Z,19Z)); PC(16:0/22:6(4Z,7Z,10Z,13Z,16Z,19Z)); PC(16:0/24:0); PC(16:0/24:1(15Z)); PC(16:0/P-16:0); PC(16:0/P-18:0); PC(16:0/P-18:1(11Z)); PC(16:0/P-18:1(9Z)); PC(16:1(9Z)/14:0); PC(16:1(9Z)/14:1(9Z)); PC(16:1(9Z)/15:0); PC(16:1(9Z)/16:0); PC(16:1(9Z)/16:1(9Z)); PC(16:1(9Z)/18:0); PC(16:1(9Z)/18:1(11Z)); PC(16:1(9Z)/18:1(9Z)); PC(16:1(9Z)/18:2(9Z,12Z)); PC(16:1(9Z)/18:3(6Z,9Z,12Z)); PC(16:1(9Z)/18:3(9Z,12Z,15Z)); PC(16:1(9Z)/18:4(6Z,9Z,12Z,15Z)); PC(16:1(9Z)/20:0); PC(16:1(9Z)/20:1(11Z)); PC(16:1(9Z)/20:2(11Z,14Z)); PC(16:1(9Z)/20:3(5Z,8Z,11Z)); PC(16:1(9Z)/20:3(8Z,11Z,14Z)); PC(16:1(9Z)/20:4(5Z,8Z,11Z,14Z)); PC(16:1(9Z)/20:4(8Z,11Z,14Z,17Z)); PC(16:1(9Z)/20:5(5Z,8Z,11Z,14Z,17Z)); PC(16:1(9Z)/22:0); PC(16:1(9Z)/22:1(13Z)); PC(16:1(9Z)/22:2(13Z,16Z)); PC(16:1(9Z)/22:4(7Z,10Z,13Z,16Z)); PC(16:1(9Z)/22:5(4Z,7Z,10Z,13Z,16Z)); PC(16:1(9Z)/22:6(4Z,7Z,10Z,13Z,16Z,19Z)); PC(16:1(9Z)/22:5(7Z,10Z,13Z,16Z,19Z)); PC(16:1(9Z)/24:0); PC(16:1(9Z)/24:1(15Z)); PC(16:1(9Z)/P-16:0); PC(16:1(9Z)/P-18:0); PC(16:1(9Z)/P-18:1(11Z)); PC(16:1(9Z)/P-18:1(9Z)); PC(18:0/14:0); PC(18:0/14:1(9Z)); PC(18:0/15:0); PC(18:0/16:0); PC(18:0/16:1(9Z)); PC(18:0/18:0); PC(18:0/18:1(11Z)); PC(18:0/18:1(9Z)); PC(18:0/18:2(9Z,12Z)); PC(18:0/18:3(6Z,9Z,12Z)); PC(18:0/18:3(9Z,12Z,15Z)); PC(18:0/18:4(6Z,9Z,12Z,15Z)); PC(18:0/20:0); PC(18:0/20:1(11Z)); PC(18:0/20:2(11Z,14Z)); PC(18:0/20:3(5Z,8Z,11Z)); PC(18:0/20:3(8Z,11Z,14Z)); PC(18:0/20:4(5Z,8Z,11Z,14Z)); PC(18:0/20:4(8Z,11Z,14Z,17Z)); PC(18:0/20:5(5Z,8Z,11Z,14Z,17Z)); PC(18:0/22:0); PC(18:0/22:1(13Z)); PC(18:0/22:2(13Z,16Z)); PC(18:0/22:4(7Z,10Z,13Z,16Z)); PC(18:0/22:5(4Z,7Z,10Z,13Z,16Z)); PC(18:0/22:5(7Z,10Z,13Z,16Z,19Z)); PC(18:0/22:6(4Z,7Z,10Z,13Z,16Z,19Z)); PC(18:0/24:0); PC(18:0/24:1(15Z)); PC(18:0/P-16:0); PC(18:0/P-18:0); PC(18:0/P-18:1(11Z)); PC(18:0/P-18:1(9Z)); PC(18:1(11Z)/14:0); PC(18:1(11Z)/14:1(9Z)); PC(18:1(11Z)/15:0); PC(18:1(11Z)/16:0); PC(18:1(11Z)/16:1(9Z)); PC(18:1(11Z)/18:0); PC(18:1(11Z)/18:1(11Z)); PC(18:1(11Z)/18:1(9Z)); PC(18:1(11Z)/18:2(9Z,12Z)); PC(18:1(11Z)/18:3(6Z,9Z,12Z)); PC(18:1(11Z)/18:3(9Z,12Z,15Z)); PC(18:1(11Z)/18:4(6Z,9Z,12Z,15Z)); PC(18:1(11Z)/20:0); PC(18:1(11Z)/20:1(11Z)); PC(18:1(11Z)/20:2(11Z,14Z)); PC(18:1(11Z)/20:3(5Z,8Z,11Z)); PC(18:1(11Z)/20:3(8Z,11Z,14Z)); PC(18:1(11Z)/20:4(5Z,8Z,11Z,14Z)); PC(18:1(11Z)/20:4(8Z,11Z,14Z,17Z)); PC(18:1(11Z)/20:5(5Z,8Z,11Z,14Z,17Z)); PC(18:1(11Z)/22:0); PC(18:1(11Z)/22:1(13Z)); PC(18:1(11Z)/22:2(13Z,16Z)); PC(18:1(11Z)/22:4(7Z,10Z,13Z,16Z)); PC(18:1(11Z)/22:5(4Z,7Z,10Z,13Z,16Z)); PC(18:1(11Z)/22:5(7Z,10Z,13Z,16Z,19Z)); PC(18:1(11Z)/22:6(4Z,7Z,10Z,13Z,16Z,19Z)); PC(18:1(11Z)/24:0); PC(18:1(11Z)/24:1(15Z)); PC(18:1(11Z)/P-16:0); PC(18:1(11Z)/P-18:0); PC(18:1(11Z)/P-18:1(11Z)); PC(18:1(11Z)/P-18:1(9Z)); PC(18:1(9Z)/14:0); PC(18:1(9Z)/14:1(9Z)); PC(18:1(9Z)/15:0); PC(18:1(9Z)/16:0); PC(18:1(9Z)/16:1(9Z)); PC(18:1(9Z)/18:0); PC(18:1(9Z)/18:1(11Z)); PC(18:1(9Z)/18:2(9Z,12Z)); PC(18:1(9Z)/18:3(6Z,9Z,12Z)); PC(18:1(9Z)/18:3(9Z,12Z,15Z)); PC(18:1(9Z)/18:4(6Z,9Z,12Z,15Z)); PC(18:1(9Z)/20:0); PC(18:1(9Z)/20:1(11Z)); PC(18:1(9Z)/20:2(11Z,14Z)); PC(18:1(9Z)/20:3(5Z,8Z,11Z)); PC(18:1(9Z)/20:3(8Z,11Z,14Z)); PC(18:1(9Z)/20:4(5Z,8Z,11Z,14Z)); PC(18:1(9Z)/20:4(8Z,11Z,14Z,17Z)); PC(18:1(9Z)/20:5(5Z,8Z,11Z,14Z,17Z)); PC(18:1(9Z)/22:0); PC(18:1(9Z)/22:1(13Z)); PC(18:1(9Z)/22:2(13Z,16Z)); PC(18:1(9Z)/22:4(7Z,10Z,13Z,16Z)); PC(18:1(9Z)/22:5(4Z,7Z,10Z,13Z,16Z)); PC(18:1(9Z)/22:5(7Z,10Z,13Z,16Z,19Z)); PC(18:1(9Z)/22:6(4Z,7Z,10Z,13Z,16Z,19Z)); PC(18:1(9Z)/24:0); PC(18:1(9Z)/24:1(15Z)); PC(18:1(9Z)/P-16:0); PC(18:1(9Z)/P-18:0); PC(18:1(9Z)/P-18:1(11Z)); PC(18:1(9Z)/P-18:1(9Z)); PC(18:2(9Z,12Z)/14:0); PC(18:2(9Z,12Z)/14:1(9Z)); PC(18:2(9Z,12Z)/15:0); PC(18:2(9Z,12Z)/16:0); PC(18:2(9Z,12Z)/16:1(9Z)); PC(18:2(9Z,12Z)/18:0); PC(18:2(9Z,12Z)/18:1(11Z)); PC(18:2(9Z,12Z)/18:1(9Z)); PC(18:2(9Z,12Z)/18:2(9Z,12Z)); PC(18:2(9Z,12Z)/20:3(5Z,8Z,11Z)); PC(18:2(9Z,12Z)/18:3(6Z,9Z,12Z)); PC(18:2(9Z,12Z)/18:3(9Z,12Z,15Z)); PC(18:2(9Z,12Z)/18:4(6Z,9Z,12Z,15Z)); PC(18:2(9Z,12Z)/20:0); PC(18:2(9Z,12Z)/20:1(11Z)); PC(18:2(9Z,12Z)/20:2(11Z,14Z)); PC(18:2(9Z,12Z)/20:3(8Z,11Z,14Z)); PC(18:2(9Z,12Z)/20:4(5Z,8Z,11Z,14Z)); PC(18:2(9Z,12Z)/20:4(8Z,11Z,14Z,17Z)); PC(18:2(9Z,12Z)/20:5(5Z,8Z,11Z,14Z,17Z)); PC(18:2(9Z,12Z)/22:0); PC(18:2(9Z,12Z)/22:1(13Z)); PC(18:2(9Z,12Z)/22:2(13Z,16Z)); PC(18:2(9Z,12Z)/22:4(7Z,10Z,13Z,16Z)); PC(18:2(9Z,12Z)/22:5(4Z,7Z,10Z,13Z,16Z)); PC(18:2(9Z,12Z)/22:5(7Z,10Z,13Z,16Z,19Z)); PC(18:2(9Z,12Z)/22:6(4Z,7Z,10Z,13Z,16Z,19Z)); PC(18:2(9Z,12Z)/24:0); PC(18:2(9Z,12Z)/24:1(15Z)); PC(18:2(9Z,12Z)/P-16:0); PC(18:2(9Z,12Z)/P-18:0); PC(18:2(9Z,12Z)/P-18:1(11Z)); PC(18:2(9Z,12Z)/P-18:1(9Z)); PC(18:3(6Z,9Z,12Z)/14:0); PC(18:3(6Z,9Z,12Z)/14:1(9Z)); PC(18:3(6Z,9Z,12Z)/15:0); PC(18:3(6Z,9Z,12Z)/16:0); PC(18:3(6Z,9Z,12Z)/16:1(9Z)); PC(18:3(6Z,9Z,12Z)/18:0); PC(18:3(6Z,9Z,12Z)/18:1(11Z)); PC(18:3(6Z,9Z,12Z)/18:1(9Z)); PC(18:3(6Z,9Z,12Z)/18:2(9Z,12Z)); PC(18:3(6Z,9Z,12Z)/18:3(6Z,9Z,12Z)); PC(18:3(6Z,9Z,12Z)/18:3(9Z,12Z,15Z)); PC(18:3(6Z,9Z,12Z)/18:4(6Z,9Z,12Z,15Z)); PC(18:3(6Z,9Z,12Z)/20:0); PC(18:3(6Z,9Z,12Z)/20:1(11Z)); PC(18:3(6Z,9Z,12Z)/20:2(11Z,14Z)); PC(18:3(6Z,9Z,12Z)/20:3(5Z,8Z,11Z)); PC(18:3(6Z,9Z,12Z)/20:3(8Z,11Z,14Z)); PC(18:3(6Z,9Z,12Z)/20:4(5Z,8Z,11Z,14Z)); PC(18:3(6Z,9Z,12Z)/20:4(8Z,11Z,14Z,17Z)); PC(18:3(6Z,9Z,12Z)/20:5(5Z,8Z,11Z,14Z,17Z)); PC(18:3(6Z,9Z,12Z)/22:0); PC(18:3(6Z,9Z,12Z)/22:1(13Z)); PC(18:3(6Z,9Z,12Z)/22:2(13Z,16Z)); PC(18:3(6Z,9Z,12Z)/22:4(7Z,10Z,13Z,16Z)); PC(18:3(6Z,9Z,12Z)/22:5(4Z,7Z,10Z,13Z,16Z)); PC(18:3(6Z,9Z,12Z)/22:5(7Z,10Z,13Z,16Z,19Z)); PC(18:3(6Z,9Z,12Z)/22:6(4Z,7Z,10Z,13Z,16Z,19Z)); PC(18:3(6Z,9Z,12Z)/24:0); PC(18:3(6Z,9Z,12Z)/24:1(15Z)); PC(18:3(6Z,9Z,12Z)/P-16:0); PC(18:3(6Z,9Z,12Z)/P-18:0); PC(18:3(6Z,9Z,12Z)/P-18:1(11Z)); PC(18:3(6Z,9Z,12Z)/P-18:1(9Z)); PC(18:3(9Z,12Z,15Z)/14:0); PC(18:3(9Z,12Z,15Z)/14:1(9Z)); PC(18:3(9Z,12Z,15Z)/15:0); PC(18:3(9Z,12Z,15Z)/16:0); PC(18:3(9Z,12Z,15Z)/16:1(9Z)); PC(18:3(9Z,12Z,15Z)/18:0); PC(18:3(9Z,12Z,15Z)/18:1(11Z)); PC(18:3(9Z,12Z,15Z)/18:1(9Z)); PC(18:3(9Z,12Z,15Z)/18:2(9Z,12Z)); PC(18:3(9Z,12Z,15Z)/18:3(6Z,9Z,12Z)); PC(18:3(9Z,12Z,15Z)/18:3(9Z,12Z,15Z)); PC(18:3(9Z,12Z,15Z)/18:4(6Z,9Z,12Z,15Z)); PC(18:3(9Z,12Z,15Z)/20:0); PC(18:3(9Z,12Z,15Z)/20:1(11Z)); PC(18:3(9Z,12Z,15Z)/20:2(11Z,14Z)); PC(18:3(9Z,12Z,15Z)/20:3(5Z,8Z,11Z)); PC(18:3(9Z,12Z,15Z)/20:3(8Z,11Z,14Z)); PC(18:3(9Z,12Z,15Z)/20:4(5Z,8Z,11Z,14Z)); PC(18:3(9Z,12Z,15Z)/20:4(8Z,11Z,14Z,17Z)); PC(18:3(9Z,12Z,15Z)/20:5(5Z,8Z,11Z,14Z,17Z)); PC(18:3(9Z,12Z,15Z)/22:0); PC(18:3(9Z,12Z,15Z)/22:1(13Z)); PC(18:3(9Z,12Z,15Z)/22:2(13Z,16Z)); PC(18:3(9Z,12Z,15Z)/22:4(7Z,10Z,13Z,16Z)); PC(18:3(9Z,12Z,15Z)/22:5(4Z,7Z,10Z,13Z,16Z)); PC(18:3(9Z,12Z,15Z)/22:5(7Z,10Z,13Z,16Z,19Z)); PC(18:3(9Z,12Z,15Z)/22:6(4Z,7Z,10Z,13Z,16Z,19Z)); PC(18:3(9Z,12Z,15Z)/24:0); PC(18:3(9Z,12Z,15Z)/24:1(15Z)); PC(18:3(9Z,12Z,15Z)/P-16:0); PC(18:3(9Z,12Z,15Z)/P-18:0); PC(18:3(9Z,12Z,15Z)/P-18:1(11Z)); PC(18:3(9Z,12Z,15Z)/P-18:1(9Z)); PC(18:4(6Z,9Z,12Z,15Z)/14:0); PC(18:4(6Z,9Z,12Z,15Z)/14:1(9Z)); PC(18:4(6Z,9Z,12Z,15Z)/15:0); PC(18:4(6Z,9Z,12Z,15Z)/16:0); PC(18:4(6Z,9Z,12Z,15Z)/16:1(9Z)); PC(18:4(6Z,9Z,12Z,15Z)/18:0); PC(18:4(6Z,9Z,12Z,15Z)/18:1(11Z)); PC(18:4(6Z,9Z,12Z,15Z)/18:1(9Z)); PC(18:4(6Z,9Z,12Z,15Z)/18:2(9Z,12Z)); PC(18:4(6Z,9Z,12Z,15Z)/18:3(6Z,9Z,12Z)); PC(18:4(6Z,9Z,12Z,15Z)/18:3(9Z,12Z,15Z)); PC(18:4(6Z,9Z,12Z,15Z)/18:4(6Z,9Z,12Z,15Z)); PC(18:4(6Z,9Z,12Z,15Z)/20:0); PC(18:4(6Z,9Z,12Z,15Z)/20:1(11Z)); PC(18:4(6Z,9Z,12Z,15Z)/20:2(11Z,14Z)); PC(18:4(6Z,9Z,12Z,15Z)/20:3(5Z,8Z,11Z)); PC(18:4(6Z,9Z,12Z,15Z)/20:3(8Z,11Z,14Z)); PC(18:4(6Z,9Z,12Z,15Z)/20:4(5Z,8Z,11Z,14Z)); PC(18:4(6Z,9Z,12Z,15Z)/20:4(8Z,11Z,14Z,17Z)); PC(18:4(6Z,9Z,12Z,15Z)/20:5(5Z,8Z,11Z,14Z,17Z)); PC(18:4(6Z,9Z,12Z,15Z)/22:0); PC(18:4(6Z,9Z,12Z,15Z)/22:1(13Z)); PC(18:4(6Z,9Z,12Z,15Z)/22:2(13Z,16Z)); PC(18:4(6Z,9Z,12Z,15Z)/22:4(7Z,10Z,13Z,16Z)); PC(18:4(6Z,9Z,12Z,15Z)/22:5(4Z,7Z,10Z,13Z,16Z)); PC(18:4(6Z,9Z,12Z,15Z)/22:5(7Z,10Z,13Z,16Z,19Z)); PC(18:4(6Z,9Z,12Z,15Z)/22:6(4Z,7Z,10Z,13Z,16Z,19Z)); PC(18:4(6Z,9Z,12Z,15Z)/24:0); PC(18:4(6Z,9Z,12Z,15Z)/24:1(15Z)); PC(18:4(6Z,9Z,12Z,15Z)/P-16:0); PC(18:4(6Z,9Z,12Z,15Z)/P-18:0); PC(18:4(6Z,9Z,12Z,15Z)/P-18:1(11Z)); PC(18:4(6Z,9Z,12Z,15Z)/P-18:1(9Z)); PC(20:0/14:0); PC(20:0/14:1(9Z)); PC(20:0/15:0); PC(20:0/16:0); PC(20:0/16:1(9Z)); PC(20:0/18:0); PC(20:0/18:1(11Z)); PC(20:0/18:1(9Z)); PC(20:0/18:2(9Z,12Z)); PC(20:0/18:3(6Z,9Z,12Z)); PC(20:0/18:3(9Z,12Z,15Z)); PC(20:0/18:4(6Z,9Z,12Z,15Z)); PC(20:0/20:0); PC(20:0/20:1(11Z)); PC(20:0/20:2(11Z,14Z)); PC(20:0/20:3(5Z,8Z,11Z)); PC(20:0/20:3(8Z,11Z,14Z)); PC(20:0/20:4(5Z,8Z,11Z,14Z)); PC(20:0/20:4(8Z,11Z,14Z,17Z)); PC(20:0/20:5(5Z,8Z,11Z,14Z,17Z)); PC(20:0/22:0); PC(20:0/22:1(13Z)); PC(20:0/22:2(13Z,16Z)); PC(20:0/22:4(7Z,10Z,13Z,16Z)); PC(20:0/22:5(4Z,7Z,10Z,13Z,16Z)); PC(20:0/22:5(7Z,10Z,13Z,16Z,19Z)); PC(20:0/22:6(4Z,7Z,10Z,13Z,16Z,19Z)); PC(20:0/24:0); PC(20:0/24:1(15Z)); PC(20:0/P-16:0); PC(20:0/P-18:0); PC(20:0/P-18:1(11Z)); PC(20:0/P-18:1(9Z)); PC(20:1(11Z)/14:0); PC(20:1(11Z)/14:1(9Z)); PC(20:1(11Z)/15:0); PC(20:1(11Z)/16:0); PC(20:1(11Z)/16:1(9Z)); PC(20:1(11Z)/18:0); PC(20:1(11Z)/18:1(11Z)); PC(20:1(11Z)/18:1(9Z)); PC(20:1(11Z)/18:2(9Z,12Z)); PC(20:1(11Z)/18:3(6Z,9Z,12Z)); PC(20:1(11Z)/18:3(9Z,12Z,15Z)); PC(20:1(11Z)/18:4(6Z,9Z,12Z,15Z)); PC(20:1(11Z)/20:0); PC(20:1(11Z)/20:1(11Z)); PC(20:1(11Z)/20:2(11Z,14Z)); PC(20:1(11Z)/20:3(5Z,8Z,11Z)); PC(20:1(11Z)/20:3(8Z,11Z,14Z)); PC(20:1(11Z)/20:4(5Z,8Z,11Z,14Z)); PC(20:1(11Z)/20:4(8Z,11Z,14Z,17Z)); PC(20:1(11Z)/20:5(5Z,8Z,11Z,14Z,17Z)); PC(20:1(11Z)/22:0); PC(20:1(11Z)/22:1(13Z)); PC(20:1(11Z)/22:2(13Z,16Z)); PC(20:1(11Z)/22:4(7Z,10Z,13Z,16Z)); PC(20:1(11Z)/22:5(4Z,7Z,10Z,13Z,16Z)); PC(20:1(11Z)/22:5(7Z,10Z,13Z,16Z,19Z)); PC(20:1(11Z)/22:6(4Z,7Z,10Z,13Z,16Z,19Z)); PC(20:1(11Z)/24:0); PC(20:1(11Z)/24:1(15Z)); PC(20:1(11Z)/P-16:0); PC(20:1(11Z)/P-18:0); PC(20:1(11Z)/P-18:1(11Z))